One subsystem of B_caccae (behzadk/ParaGEM), a genome-scale metabolic model of an organism or community that the file does not name: 13 reactions and 11 genes.
The model file names no subsystems; reactions are grouped by the subsystem or pathway that their identifiers have in BiGG, VMH, KEGG or MetaCyc, so a group may be only a fragment of its pathway.

reaction | equation | compartment | EC | gene rule | PMID
Calcium / sodium antiporter (1:1) | Calcium [cytosol] + Sodium [periplasm] <-> Sodium [cytosol] + Calcium [periplasm] | several | - | EDM21319_1 | -
Cadmium (+2) transport in via permease (no H+) | Cadmium [periplasm] -> Cadmium [cytosol] | several | - | - | -
Chloride transport out via proton antiport (2:1) (periplasm) | H+ [cytosol] + 2 Chloride [periplasm] -> 2 Chloride [cytosol] + H+ [periplasm] | several | - | EDM20616_1 or EDM20909_1 | -
Copper transport in via permease (no H+) | Cu2+ [periplasm] -> Cu2+ [cytosol] | several | - | - | -
Iron (II) transport via ABC system (periplasm) | ATP [cytosol] + H2O [cytosol] + Fe2+ [periplasm] -> ADP [cytosol] + Fe2+ [cytosol] + H+ [cytosol] + Phosphate [cytosol] | several | - | EDM19614_1 | -
Nitrious oxide transport (diffusion) | Nitrous oxide [periplasm] <-> Nitrous oxide [cytosol] | several | - | none (spontaneous) | -
Sodium transport out via proton antiport (cytoplasm to periplasm) | Sodium [cytosol] + H+ [periplasm] -> H+ [cytosol] + Sodium [periplasm] | several | - | EDM19467_1 or EDM22437_1 | -
Ammonia reversible transport (periplasm) | Ammonium [periplasm] <-> Ammonium [cytosol] | several | - | EDM22063_1 (can also be spontaneous) | -
Nitrate transport in via nitrite antiport (periplasm) | Nitrite [cytosol] + Nitrate [periplasm] -> Nitrate [cytosol] + Nitrite [periplasm] | several | - | - | -
Sulfate transport in via proton symport (periplasm to cytoplasm) | H+ [periplasm] + Sulfate [periplasm] -> H+ [cytosol] + Sulfate [cytosol] | several | - | - | -
Zinc (Zn+2) ABC transporter, efflux (periplasm) | ATP [cytosol] + H2O [cytosol] + Zinc [cytosol] -> ADP [cytosol] + H+ [cytosol] + Phosphate [cytosol] + Zinc [periplasm] | several | 3.6.3.5 | EDM21962_1 | -
Potassium transport in via proton symport (periplasm) | H+ [periplasm] + Potassium [periplasm] -> H+ [cytosol] + Potassium [cytosol] | several | - | EDM19000_1 or EDM21029_1 | -
Potassium transport out via proton antiport (periplasm) | Potassium [cytosol] + H+ [periplasm] -> H+ [cytosol] + Potassium [periplasm] | several | - | EDM20578_1 | -

Subsystem: Inorganic Ion Transport and Metabolism